A KEGG organism pathway
Organism: Bifidobacterium animalis RH (Prokaryotes > Bacteria > Actinomycetota > Bifidobacterium)
Derived from the reference map by orthology, which does not show that the pathway is active here.

## Reactions
- Dolichyl phosphate D-mannose + [Protein]-L-serine <=> Dolichyl phosphate + G13027 (R07620, EC 2.4.1.109). Catalysed by dolichyl-phosphate-mannose-protein mannosyltransferase: EN10_07810.

This pathway is Other types of O-glycan biosynthesis - Bifidobacterium animalis RH.
KEGG pathway banm00514
Class: Metabolism > Glycan biosynthesis and metabolism
